One subsystem of AGORA2 Agrobacterium tumefaciens str Cherry 2E 2 2, a genome-scale metabolic model of Agrobacterium tumefaciens str Cherry 2E 2 2, version 2.01: 6 reactions and 12 genes.

1. Adenosine phosphosulfate reductase (Menaquinol), EC 1.8.4.8
   Menaquinol 8 + Phosphoadenosine phosphosulfate -> 2 H+ + Menaquinone 8 + adenosine 3,5-bismonophosphate(4-) + Sulfite  (cytosol)
   Genes: 1281779.3.1087_12.peg

2. sulfite reductase (NADPH2), EC 1.8.1.2
   5 H+ + 3 NADPH + Sulfite -> 3 H2O + Hydrogen sulfide + 3 NADP+  (cytosol)
   Genes: 1281779.3.1958_14.peg or 1281779.3.4702_15.peg

3. Sulfate adenyltransferase, EC 2.7.7.4
   ATP + GTP + H2O + sulfate -> 5-adenylyl sulfate(2-) + GDP + phosphate + Diphosphate  (cytosol)
   Genes: H009_RS05275 and H009_RS05270
   MetaNetX MNXR69878

4. FMN-dependent monooxygenase taurine
   Reduced FMN + O2 + Taurine -> Aminoacetaldehyde + FMN + H2O + H+ + Sulfite  (cytosol)
   Genes: H009_RS23870 or H009_RS23840 or H009_RS11760 or H009_RS02290
   MetaNetX MNXR82821

5. AMP,sulfite:thioredoxin-disulfide oxidoreductase(adenosine-5-phosphosulfate-forming), EC 1.8.4.10
   H2O + Phosphoadenosine phosphosulfate + Reduced thioredoxin -> AMP + 2 H+ + phosphate + Sulfite + Oxidized thioredoxin  (cytosol)
   Genes: H009_RS05265 and H009_RS05265
   MetaNetX MNXR81713

6. Thioredoxin reductase (EC 1.8.1.9)
   H+ + NADPH + Oxidized thioredoxin <-> NADP+ + Reduced thioredoxin  (cytosol)
   Genes: H009_RS16760 or H009_RS23160
   MetaNetX MNXR84310

Genes: 1281779.3.1087_12.peg, H009_RS05265, H009_RS05275, H009_RS05270, 1281779.3.1958_14.peg, 1281779.3.4702_15.peg, H009_RS23870, H009_RS23840, H009_RS11760, H009_RS02290, H009_RS16760, H009_RS23160

Subsystem: Sulfur metabolism